Path2Models BMID000000141001: Tryptophan metabolism
Organism: Maribacter sp. (strain HTCC2170 / KCCM 42371)
26 reactions and 22 genes.
The model assigns no subsystems; reactions are grouped by the KEGG pathway of their KEGG reaction, so a group may be only a fragment of its pathway. Arrows are two-way because the pipeline did not curate directions.

1. Acetyl-CoA:acetyl-CoA C-acetyltransferase, EC 2.3.1.16, 2.3.1.9
   CoA + acetoacetyl-CoA(4-) <-> 2 acetyl-CoA(4-)  (intracellular)
   Genes: FB2170_15078

2. L-Kynurenine,NADPH:oxygen oxidoreductase (3-hydroxylating), EC 1.14.13.9
   H2O + NADP(+) + 3-hydroxy-L-kynurenine zwitterion <-> H(+) + L-kynurenine zwitterion + dioxygen + NADPH  (intracellular)
   Genes: FB2170_16541 or MetaCyc_GH3X_87_MONOMER

3. L-Kynurenine hydrolase, EC 3.7.1.3
   H2O + L-kynurenine zwitterion <-> H(+) + anthranilate + L-alanine zwitterion  (intracellular)
   Genes: FB2170_16566 or MetaCyc_GH3X_92_MONOMER

4. Formylkynurenine hydrolase, EC 3.7.1.3
   H(+) + N-formylanthranilate + L-alanine zwitterion <-> N-formyl-L-kynurenine zwitterion + H2O  (intracellular)
   Genes: FB2170_16566

5. L-tryptophan:oxygen 2,3-oxidoreductase (decyclizing), EC 1.13.11.11, 1.13.11.52
   dioxygen + L-tryptophan zwitterion <-> N-formyl-L-kynurenine zwitterion  (intracellular)
   Genes: FB2170_05105

6. 3-Hydroxy-L-kynurenine hydrolase, EC 3.7.1.3
   H2O + 3-hydroxy-L-kynurenine zwitterion <-> H(+) + L-alanine zwitterion + 3-hydroxyanthranilate  (intracellular)
   Genes: FB2170_16566 or MetaCyc_GH3X_92_MONOMER

7. 3-Hydroxyanthranilate:oxygen 3,4-oxidoreductase (decyclizing), EC 1.13.11.6
   H(+) + cis,cis-2-amino-3-(3-oxoprop-1-enyl)but-2-enedioate <-> 3-hydroxyanthranilate + dioxygen  (intracellular)
   Genes: FB2170_06825 or MetaCyc_GH3X_1630_MONOMER

8. R02670, EC 1.11.1.21, 1.11.1.6
   2 H(+) + 2 hydrogen peroxide + 2 superoxide + Cinnavalininate <-> 2 3-hydroxyanthranilate + 4 dioxygen  (intracellular)
   Genes: FB2170_07215

9. 5-Hydroxykynurenamine:oxygen oxidoreductase(deaminating)(flavin-containing), EC 1.4.3.4
   H2O + 5-hydroxykynurenamine + dioxygen <-> NH4(+) + H2O + hydrogen peroxide + quinoline-4,6-diol  (intracellular)
   Genes: FB2170_14723

10. 3-Hydroxykynurenamine:oxygen oxidoreductase(deaminating)(flavin-containing), EC 1.4.3.4
   dioxygen + 3-Hydroxykynurenamine <-> NH4(+) + hydrogen peroxide + quinoline-4,8-diol  (intracellular)
   Genes: FB2170_14723

11. 5-Hydroxytryptamine:oxygen oxidoreductase(deaminating)(flavin-containing), EC 1.4.3.21, 1.4.3.22, 1.4.3.4
   H(+) + H2O + serotonin + dioxygen <-> H(+) + (5-hydroxyindol-3-yl)acetaldehyde + NH4(+) + hydrogen peroxide  (intracellular)
   Genes: FB2170_14723

12. 5-Hydroxyindoleacetaldehyde:NAD+ oxidoreductase, EC 1.2.1.3
   2 H(+) + NADH(2-) + (5-hydroxyindol-3-yl)acetate <-> (5-hydroxyindol-3-yl)acetaldehyde + H2O + NAD(+)  (intracellular)
   Genes: FB2170_06810 or FB2170_12341

13. 5-hydroxyindoleacetaldehyde:oxygen oxidoreductase, EC 1.2.3.1
   H(+) + (5-hydroxyindol-3-yl)acetate + hydrogen peroxide <-> (5-hydroxyindol-3-yl)acetaldehyde + H2O + dioxygen  (intracellular)
   Genes: FB2170_06810 or FB2170_12341

14. Tryptamine:oxygen oxidoreductase(deaminating), EC 1.4.3.21, 1.4.3.22, 1.4.3.4
   H(+) + H2O + dioxygen + tryptaminium <-> H(+) + NH4(+) + hydrogen peroxide + indole-3-acetaldehyde  (intracellular)
   Genes: FB2170_14723

15. Indole-3-acetaldehyde:NAD+ oxidoreductase, EC 1.2.1.3
   H2O + indole-3-acetaldehyde + NAD(+) <-> 2 H(+) + NADH(2-) + indole-3-acetate  (intracellular)
   Genes: FB2170_06810 or FB2170_12341

16. 3-Indoleacetonitrile aminohydrolase, EC 3.5.5.1
   H(+) + indole-3-acetonitrile + 2 H2O <-> H(+) + NH4(+) + indole-3-acetate  (intracellular)
   Genes: FB2170_08229 or MetaCyc_GH3X_575_MONOMER

17. 2-aminomuconate aminohydrolase, EC 3.5.99.5
   H(+) + H2O + 2-Aminomuconate <-> H(+) + NH4(+) + (3E)-2-oxohex-3-enedioate  (intracellular)

18. (S)-3-Hydroxybutanoyl-CoA:NAD+ oxidoreductase, EC 1.1.1.157, 1.1.1.211, 1.1.1.35
   H(+) + NADH(2-) + acetoacetyl-CoA(4-) <-> (S)-3-hydroxybutanoyl-CoA(4-) + NAD(+)  (intracellular)
   Genes: FB2170_13963 or FB2170_13301

19. (S)-3-Hydroxybutanoyl-CoA hydro-lyase, EC 4.2.1.-, 4.2.1.116, 4.2.1.17, 4.2.1.55
   H2O + crotonoyl-CoA(4-) <-> (S)-3-hydroxybutanoyl-CoA(4-)  (intracellular)
   Genes: FB2170_05090 or MetaCyc_GH3X_1299_MONOMER or MetaCyc_GH3X_1553_MONOMER

20. 2-oxoadipate dehydrogenase complex, EC 1.2.1.52, 1.2.4.2, 1.8.1.4, 2.3.1.61
   CoA + 2-oxoadipate(2-) + NAD(+) <-> NADH(2-) + CO(2) + glutaryl-CoA(5-)  (intracellular)
   Genes: FB2170_03275

21. Glutaryl-CoA:(acceptor) 2,3-oxidoreductase (decarboxylating), EC 1.3.8.6, 1.3.99.7
   CO(2) + crotonoyl-CoA(4-) + a reduced electron-transfer flavoprotein <-> Electron-transferring flavoprotein + glutaryl-CoA(5-)  (intracellular)
   Genes: FB2170_04000

22. 2-Amino-3-carboxymuconate semialdehyde carboxy-lyase, EC 4.1.1.45
   2 H(+) + cis,cis-2-amino-3-(3-oxoprop-1-enyl)but-2-enedioate <-> CO(2) + 2-aminomuconic 6-semialdehyde  (intracellular)

23. 2-Aminomuconate semialdehyde:NAD+ 6-oxidoreductase, EC 1.2.1.32
   H2O + 2-aminomuconic 6-semialdehyde + NAD(+) <-> 2 H(+) + NADH(2-) + 2-Aminomuconate  (intracellular)

24. L-Tryptophan decarboxy-lyase, EC 4.1.1.28
   H(+) + L-tryptophan zwitterion <-> CO(2) + tryptaminium  (intracellular)
   Genes: MetaCyc_GH3X_3042_MONOMER

25. 5-Hydroxy-L-tryptophan decarboxy-lyase, EC 4.1.1.28
   H(+) + 5-hydroxy-L-tryptophan zwitterion <-> CO(2) + serotonin  (intracellular)
   Genes: MetaCyc_GH3X_3042_MONOMER

26. R04293
   H2O + quinolinate(2-) <-> cis,cis-2-amino-3-(3-oxoprop-1-enyl)but-2-enedioate  (intracellular)